KBase model GCF_001482365.1: Lipopolysaccharide Biosynthesis / Recycling
Organism: Kocuria flava
10 reactions.
The model file names no subsystems; reactions are grouped by the subsystem or pathway that their identifiers have in BiGG, VMH, KEGG or MetaCyc, so a group may be only a fragment of its pathway.

1. LPS heptose kinase I (LPS core synthesis) (rxn08708_c0)
   ATP + heptosyl-heptosyl-kdo2-lipidA -> ADP + 4 H+ + phospho-heptosyl-heptosyl-kdo2-lipidA  (cytosol)

2. heptosyltransferase III (LPS core synthesis) (rxn08712_c0)
   ADP-L-glycero-D-manno-heptose + phospho-heptosyl-heptosyl-kdo2-lipidA -> ADP + heptosyl-phospho-heptosyl-heptosyl-kdo2-lipidA  (cytosol)

3. LPS heptose kinase II (LPS core synthesis) (rxn08709_c0)
   ATP + heptosyl-phospho-heptosyl-heptosyl-kdo2-lipidA -> ADP + H+ + phospho-heptosyl-phospho-heptosyl-heptosyl-kdo2-lipidA  (cytosol)

4. 3-deoxy-D-manno-octulosonic acid transferase III (LPS core biosynthesis) (rxn08954_c0)
   CMP-KDO + phospho-heptosyl-phospho-heptosyl-heptosyl-kdo2-lipidA -> CMP + H+ + kdo-phospho-heptosyl-phospho-heptosyl-heptosyl-kdo2-lipidA  (cytosol)

5. rhamnosyltransferase I (LPS core biosynthesis) (rxn09225_c0)
   4 H+ + dTDP-rhamnose + kdo-phospho-heptosyl-phospho-heptosyl-heptosyl-kdo2-lipidA -> dTDP + inner core oligosaccharide lipid A  (cytosol)

6. glucosyltransferase I (LPS core synthesis) (rxn08618_c0)
   UDP-glucose + inner core oligosaccharide lipid A -> UDP + 4 H+ + glucosyl-inner core oligosaccharide lipid A  (cytosol)

7. galactosyltransferase I (LPS core synthesis) (rxn08583_c0)
   UDP-glucose + glucosyl-inner core oligosaccharide lipid A -> UDP + galactosyl-glucosyl-inner core oligosaccharide lipid A  (cytosol)

8. glucosyltransferase II (LPS core synthesis) (rxn08619_c0)
   UDP-glucose + galactosyl-glucosyl-inner core oligosaccharide lipid A -> UDP + glucosyl-galactosyl-glucosyl-inner core oligosaccharide lipid A  (cytosol)

9. glucosyltransferase III (LPS core synthesis) (rxn08620_c0)
   UDP-glucose + glucosyl-galactosyl-glucosyl-inner core oligosaccharide lipid A -> UDP + glucosyl-glucosyl-galactosyl-glucosyl-inner core oligosaccharide lipid A  (cytosol)

10. heptosyltransferase IV (LPS core synthesis) (rxn08713_c0)
   ADP-L-glycero-D-manno-heptose + glucosyl-glucosyl-galactosyl-glucosyl-inner core oligosaccharide lipid A -> ADP + core oligosaccharide lipid A  (cytosol)